vanillin and vanillate degradation I in an organism or community that the file does not name
Subsystem of L_acidophilus_NCFM (cumbof/muODE), a genome-scale metabolic model of an organism or community that the file does not name. It holds 3 reactions and 1 gene.

1. vanillin:NAD oxidoreductase, EC 1.2.1.67
   H2O + NAD + Vanillin => 2 H+ + NADH + Vanillate  (cytosol)
   Genes: NC_006814_3_1547

2. G6PDH1, EC 1.2.1.67
   NAD + D-glucose-6-phosphate => H+ + NADH + 6-phospho-D-glucono-1-5-lactone  (cytosol)

3. Vanillin: NAD oxidoreductase (34dhbald), EC 1.2.1.67
   H2O + NAD + Protocatechualdehyde <=> H+ + NADH + Protocatechuate  (cytosol)
   Genes: NC_006814_3_1547